Lactobacillus casei str. Zhang (Tjmoutinho/Lactobacillus): genome-scale metabolic model of Lacticaseibacillus casei str. Zhang
File 498216.13.xml in the GitHub repository Tjmoutinho/Lactobacillus.

The model has 1119 reactions, 1167 metabolites and 615 genes. Metabolites by compartment: cytosol 1063, extracellular 104.
The model file names no subsystems; reactions are grouped by the subsystem or pathway that their identifiers have in BiGG, VMH, KEGG or MetaCyc, so a group may be only a fragment of its pathway.

Subsystems (reactions, genes):
- Reactions with no subsystem: 297, 220
- Transport: 111, 118
- Exchange and demand reactions: 105, 0
- Purine metabolism: 52, 39
- Pyrimidine metabolism: 45, 37
- Glycolysis / Gluconeogenesis: 23, 32
- Glycine, serine and threonine metabolism: 20, 22
- Pentose phosphate pathway: 18, 25
- Galactose metabolism: 15, 22
- Histidine metabolism: 15, 15
- Porphyrin and chlorophyll metabolism: 14, 3
- Valine, leucine and isoleucine degradation: 13, 5
- Alanine, aspartate and glutamate metabolism: 13, 14
- Amino sugar and nucleotide sugar metabolism: 13, 14
- Fatty acid biosynthesis: 12, 5
- Starch and sucrose metabolism: 11, 15
- Pantothenate and CoA biosynthesis: 11, 7
- Arginine and proline metabolism: 11, 9
- One carbon pool by folate: 11, 7
- Pyruvate metabolism: 11, 20
- Pentose and glucuronate interconversions: 10, 11
- Cysteine and methionine metabolism: 10, 12
- Glycerophospholipid metabolism: 10, 9
- Nicotinate and nicotinamide metabolism: 10, 9
- Terpenoid backbone biosynthesis: 9, 10
- Streptomycin biosynthesis: 8, 8
- Lysine biosynthesis: 8, 6
- Propanoate metabolism: 8, 11
- Vitamin B6 metabolism: 8, 5
- Fructose and mannose metabolism: 8, 13
- Peptidoglycan biosynthesis: 7, 5
- Thiamine metabolism: 7, 8
- Phenylalanine, tyrosine and tryptophan biosynthesis: 7, 9
- Glyoxylate and dicarboxylate metabolism: 7, 10
- Naphthalene degradation: 7, 3
- Ubiquinone and other terpenoid-quinone biosynthesis: 7, 6
- Primary bile acid biosynthesis: 6, 3
- Fatty acid elongation: 6, 1
- Inositol phosphate metabolism: 6, 7
- Anthocyanin biosynthesis: 6, 1
- Glutathione metabolism: 5, 6
- Butanoate metabolism: 5, 4
- Sphingolipid metabolism: 4, 5
- Methane metabolism: 4, 8
- Atrazine degradation: 4, 2
- Retinol metabolism: 4, 3
- Folate biosynthesis: 4, 2
- Citrate cycle (TCA cycle): 3, 2
- beta-Alanine metabolism: 3, 4
- Glycerolipid metabolism: 3, 5
- Ascorbate and aldarate metabolism: 3, 3
- Taurine and hypotaurine metabolism: 3, 4
- Geraniol degradation: 3, 1
- Riboflavin metabolism: 3, 2
- Carbon fixation in photosynthetic organisms: 3, 5
- Chloroalkane and chloroalkene degradation: 3, 3
- Drug metabolism - cytochrome P450: 3, 2
- Tryptophan metabolism: 3, 2
- D-Glutamine and D-glutamate metabolism: 3, 3
- Limonene and pinene degradation: 2, 1
- glycerol-3-phosphate to cytochrome bo oxidase electron transfer: 2, 1
- Phenylalanine metabolism: 2, 5
- Fatty Acid Degradation: 2, 3
- Steroid biosynthesis: 2, 1
- Arachidonic acid metabolism: 2, 1
- Ether lipid metabolism: 2, 1
- Polycyclic aromatic hydrocarbon degradation: 2, 1
- Lysine degradation: 2, 1
- D-Alanine metabolism: 2, 2
- Carotenoid biosynthesis: 2, 2
- Glycosphingolipid biosynthesis - ganglio series: 2, 2
- Benzoate degradation: 2, 2
- long-chain fatty acid activation: 2, 1
- Drug metabolism - other enzymes: 2, 2
- C5-Branched dibasic acid metabolism: 2, 2
- Tyrosine metabolism: 2, 4
- superpathway of chorismate metabolism: 2, 0
- Biosynthesis of siderophore group nonribosomal peptides: 1, 1
- S-adenosyl-L-methionine cycle I: 1, 1
- superpathway of purines degradation in plants: 1, 1
- superpathway of (Kdo)2-lipid A biosynthesis: 1, 1
- (aminomethyl)phosphonate degradation: 1, 2
- Phosphonate and phosphinate metabolism: 1, 1
- 2-deoxy-D-glucose 6-phosphate degradation: 1, 1
- pyruvate fermentation to opines: 1, 1
- fructan biosynthesis: 1, 2
- glycerol degradation I: 1, 2
- citrate lyase activation: 1, 1
- Clavulanic acid biosynthesis: 1, 1
- Synthesis and degradation of ketone bodies: 1, 1
- Lipoic acid metabolism: 1, 1
- succinoglycan biosynthesis: 1, 2
- Selenocompound metabolism: 1, 2
- superoxide radicals degradation: 1, 1
- Flavone and flavonol biosynthesis: 1, 1
- rubber biosynthesis: 1, 1
- Nitrogen metabolism: 1, 1
- sophoraflavanone G biosynthesis: 1, 1
- glycerol degradation V: 1, 3
- heterolactic fermentation: 1, 3
- ATP biosynthesis: 1, 5
- Lipopolysaccharide biosynthesis: 1, 1
- superpathway of methylglyoxal degradation: 1, 2
- dibenzothiophene desulfurization: 1, 2
- lactose degradation II: 1, 1
- Cyanoamino acid metabolism: 1, 1
- ophiobolin F biosynthesis: 1, 3
- Metabolism of xenobiotics by cytochrome P450: 1, 2
- vicianin bioactivation: 1, 1
- L-lysine biosynthesis V: 1, 1
- superpathway of cytosolic glycolysis (plants), pyruvate dehydrogenase and TCA cycle: 1, 1
- sedoheptulose bisphosphate bypass: 1, 2
- Polyketide sugar unit biosynthesis: 1, 1
- pentose phosphate pathway (oxidative branch) I: 1, 1
- 2'-deoxymugineic acid phytosiderophore biosynthesis: 1, 1
- superpathway of pentose and pentitol degradation: 1, 1
- poly(ribitol phosphate) wall teichoic acid biosynthesis I (B. subtilis): 1, 0
- enterobacterial common antigen biosynthesis: 1, 0

Biomass reaction GramPositiveBiomass auto biomass: 41.2914 ATP + 0.00793966 NAD + 0.00793966 NADP + 0.00793966 CoA + 0.00793966 FAD + 0.00793966 Pyridoxal phosphate + 0.00793966 S-Adenosyl-L-methionine + 0.261005 L-Glutamate + 0.00793966 Heme + 0.00793966 Mn2+ + 0.409331 Glycine + 0.00793966 Zn2+ + 0.267561 L-Alanine + 0.0424026 GTP + 0.323695 L-Lysine + 0.148326 L-Aspartate + 0.00793966 GSH + 0.00793966 Sulfate + 0.193398 L-Arginine + 0.0261242 CTP + 0.261005 L-Glutamine + 0.216753 L-Serine + 0.00793966 TPP + 0.00793966 Cu2+ + 0.113498 L-Methionine + 0.0282247 UTP + 0.00793966 Ca2+ + 0.0544956 L-Tryptophan + 0.176189 L-Phenylalanine + 41.257 H+ + 0.11104 L-Tyrosine + 0.056954 L-Cysteine + 0.00793966 Tetrahydrofolate + 0.00793966 Cl- + 0.34746 L-Leucine + 0.0143966 dATP + 0.00793966 Putrescine + 0.0819482 L-Histidine + 0.161028 L-Proline + 0.148326 L-Asparagine + 0.00793966 Co2+ + 0.307716 L-Valine + 0.186842 L-Threonine + 0.00793966 Calomide + 0.00793966 10-Formyltetrahydrofolate + 0.00793966 K+ + 0.00793966 Riboflavin + 0.0124778 dGTP + 0.00793966 Mg + 0.00793966 Spermidine + 0.270429 L-Isoleucine + 0.00793966 5-Methyltetrahydrofolate + 0.0124778 dCTP + 0.0143966 TTP + 0.00793966 Siroheme + 0.00180606 Bactoprenyl diphosphate + 0.00793966 Fe2+ + 0.00793966 fe3 + 0.00180606 tcam + 0.00793966 ACP + 0.00793966 2-Demethylmenaquinone 8 + 0.00793966 Menaquinone 8 + 0.00858713 phosphatidylethanolamine dioctadecanoyl + 0.00858713 Phosphatidylglycerol dioctadecanoyl + 0.00793966 Ubiquinone-8 + 0.00180606 Peptidoglycan polymer (n subunits) + 0.00180606 glycerol teichoic acid (n=45), linked, unsubstituted + 0.00180606 glycerol teichoic acid (n=45), linked, D-ala substituted + 0.00180606 glycerol teichoic acid (n=45), linked, glucose substituted + 0.00858713 Diisoheptadecanoylphosphatidylethanolamine + 0.00858713 Dianteisoheptadecanoylphosphatidylethanolamine + 0.00858713 Diisoheptadecanoylphosphatidylglycerol + 0.00858713 Dianteisoheptadecanoylphosphatidylglycerol + 0.00180606 Stearoyllipoteichoic acid (n=24), linked, unsubstituted + 0.00180606 Isoheptadecanoyllipoteichoic acid (n=24), linked, unsubstituted + 0.00180606 Anteisoheptadecanoyllipoteichoic acid (n=24), linked, unsubstituted + 0.00180606 Stearoyllipoteichoic acid (n=24), linked, glucose substituted + 0.00180606 Isoheptadecanoyllipoteichoic acid (n=24), linked, glucose substituted + 0.00180606 Anteisoheptadecanoyllipoteichoic acid (n=24), linked, glucose substituted + 0.00180606 Stearoyllipoteichoic acid (n=24), linked, N-acetyl-D-glucosamine + 0.00180606 Isoheptadecanoyllipoteichoic acid (n=24), linked, N-acetyl-D-glucosamine + 0.00180606 Anteisoheptadecanoyllipoteichoic acid (n=24), linked, N-acetyl-D-glucosamine + 0.00180606 Stearoyllipoteichoic acid (n=24), linked, D-alanine substituted + 0.00180606 Isoheptadecanoyllipoteichoic acid (n=24), linked, D-alanine substituted + 0.00180606 Anteisoheptadecanoyllipoteichoic acid (n=24), linked, D-alanine substituted + 0.00858713 Stearoylcardiolipin (B. subtilis) + 0.00858713 Isoheptadecanoylcardiolipin (B. subtilis) + 0.00858713 Anteisoheptadecanoylcardiolipin (B. subtilis) + Protein biosynthesis + DNA replication + RNA transcription => 45.354 H2O + 41.257 ADP + 41.2491 Phosphate + 0.184895 PPi + 0.00793966 Dimethylbenzimidazole + 0.00793966 Cobinamide + Biomass + 0.00793966 apo-ACP + 0.00722423 Peptidoglycan polymer (n-1 subunits)